Glyoxylate and dicarboxylate metabolism in Anaerococcus senegalensis JC48
Subsystem of 1033733.3 (emmamglass/ProbioticsAndWomensHealth), a genome-scale metabolic model of Anaerococcus senegalensis JC48. It holds 5 reactions and 8 genes.
The model file names no subsystems; reactions are grouped by the subsystem or pathway that their identifiers have in BiGG, VMH, KEGG or MetaCyc, so a group may be only a fragment of its pathway.
Identifiers like apr:Apre_1157 are KEGG genes, often of other species, which seem to stand in for this genome's matching genes.

- 2-Phosphoglycolate + H2O → Glycolate + Phosphate in the cytosol. Phosphoglycolate Phosphatase, Glyoxysomal (EC 3.1.3.18), encoded by apr:Apre_1157 or fma:FMG_1246 or apr:Apre_0156.
- O2 + Glycolate → Glyoxalate + H2O2 in the cytosol. (S)-2-Hydroxy-Acid Oxidase (EC 1.1.3.15), encoded by apr:Apre_1357.
- 4-Hydroxy-2-oxoglutarate ⇌ Pyruvate + Glyoxalate in the cytosol. 2-Keto-4-Hydroxyglutaric Aldolase (EC 4.1.3.16, 4.1.3.42), encoded by apr:Apre_1599.
- NAD + Formate → NADH + CO2 in the cytosol. Nad+ Oxidoreductase (EC 1.17.1.9, 1.2.1.2), encoded by azc:AZC_3452 or tos:Theos_1375.
- 2 H2O2 → 2 H2O + O2 in the cytosol. CAT (EC 1.11.1.21, 1.11.1.6), encoded by vir:X953_18095.